. (ModelSEED/MicrobiomeNotebooks): Terpenoid backbone biosynthesis
Organism: Dorea longicatena DSM 13814
13 reactions and 10 genes.
The model file names no subsystems; reactions are grouped by the subsystem or pathway that their identifiers have in BiGG, VMH, KEGG or MetaCyc, so a group may be only a fragment of its pathway.

1. dimethyallyl diphosphate:NADP+ oxidoreductase (rxn04996_c0), EC 1.17.1.2
   NADPH + H+ + 1-Hydroxy-2-methyl-2-butenyl 4-diphosphate => H2O + NADP + DMAPP  (cytosol)
   Genes: KJIPPC_07995

2. Isopentenyl-diphosphate delta3-delta2-isomerase (rxn00830_c0), EC 5.3.3.2
   Isopentenyldiphosphate <=> DMAPP  (cytosol)
   Genes: KJIPPC_07450

3. Dimethylallyl-diphosphate:isopentenyl-diphosphate (rxn01213_c0), EC 2.5.1.1
   Isopentenyldiphosphate + DMAPP => PPi + H+ + Geranyldiphosphate  (cytosol)

4. Geranyl-diphosphate:isopentenyl-diphosphate geranyltrans-transferase (rxn01466_c0), EC 2.5.1.10
   Isopentenyldiphosphate + Geranyldiphosphate => PPi + H+ + Farnesyldiphosphate  (cytosol)
   Genes: KJIPPC_07550

5. (2E,6E)-farnesyl-diphosphate:isopentenyl-diphosphate farnesyltranstransferase (adding 4 isopentenyl units) (rxn16108_c0), EC 2.5.1.30
   4 Isopentenyldiphosphate + Farnesyldiphosphate => 4 PPi + 4 H+ + all-trans-Heptaprenyl diphosphate  (cytosol)
   Genes: KJIPPC_07935 or KJIPPC_07940

6. trans,trans-Farnesyl-diphosphate:isopentenyl-diphosphate farnesyltranstransferase (rxn01486_c0), EC 2.5.1.29
   Isopentenyldiphosphate + Farnesyldiphosphate => PPi + H+ + Geranylgeranyl diphosphate  (cytosol)

7. 1-Deoxy-D-xylulose-5-phosphate isomeroreductase (rxn03958_c0), EC 1.1.1.267
   NADP + 2-C-methyl-D-erythritol4-phosphate <=> NADPH + H+ + 1-deoxy-D-xylulose5-phosphate  (cytosol)
   Genes: KJIPPC_05720

8. 1-hydroxy-2-methyl-2-(E)-butenyl 4-diphosphate reductase (dmpp) (rxn08352_c0), EC 1.17.1.2
   NADH + H+ + 1-Hydroxy-2-methyl-2-butenyl 4-diphosphate => H2O + NAD + DMAPP  (cytosol)
   Genes: KJIPPC_07995 or KJIPPC_07995

9. isopentenyl-diphosphate:NAD+ oxidoreductase (rxn08756_c0), EC 1.17.1.2
   NADH + H+ + 1-Hydroxy-2-methyl-2-butenyl 4-diphosphate => H2O + NAD + Isopentenyldiphosphate  (cytosol)
   Genes: KJIPPC_07995

10. CTP: 2-C-Methyl-D-erythritol 4-phosphate cytidylyltransferase (rxn03907_c0), EC 2.7.7.60
   CTP + 2-C-methyl-D-erythritol4-phosphate => PPi + 4--cytidine5-diphospho-2-C-methyl-D-erythritol  (cytosol)
   Genes: KJIPPC_02645 or KJIPPC_04635

11. ATP:4-(Cytidine 5'-diphospho)-2-C-methyl-D-erythritol 2-phosphotransferase (rxn03908_c0), EC 2.7.1.148
   ATP + 4--cytidine5-diphospho-2-C-methyl-D-erythritol => ADP + H+ + 2-phospho-4--cytidine5-diphospho-2-C-methyl-D-erythritol  (cytosol)
   Genes: KJIPPC_01255

12. 2-Phospho-4-(cytidine 5'-diphospho)-2-C-methyl-D-erythritol CMP-lyase (cyclizing) (rxn03910_c0), EC 4.6.1.12
   2-phospho-4--cytidine5-diphospho-2-C-methyl-D-erythritol <=> CMP + 2-C-methyl-D-erythritol2-4-cyclodiphosphate  (cytosol)
   Genes: KJIPPC_08705

13. isopentenyl-diphosphate:NAD(P)+ oxidoreductase (rxn04113_c0), EC 1.17.1.2
   NADPH + H+ + 1-Hydroxy-2-methyl-2-butenyl 4-diphosphate => H2O + NADP + Isopentenyldiphosphate  (cytosol)
   Genes: KJIPPC_07995 or KJIPPC_07995

Genes: KJIPPC_07995, KJIPPC_05720, KJIPPC_07450, KJIPPC_08705, KJIPPC_01255, KJIPPC_02645, KJIPPC_04635, KJIPPC_07550, KJIPPC_07935, KJIPPC_07940